BL7 (wtscott31/megasphaera-mjr8396c-gem): L-cysteine degradation II
Organism: an organism or community that the file does not name
7 reactions and 5 genes.

reaction | equation | compartment | EC | gene rule | PMID
L-cystathionine cysteine-lyase (deaminating; 2-oxobutanoate-forming) | H2O + Cystathionine => NH3 + 2-Oxobutyrate + L-Cysteine | cytosol | 4.4.1.1, 4.4.1.28 | APHX01000002_1_17 or APHX01000023_1_23 or APHX01000023_1_46 or APHX01000078_1_12 | -
L-Cysteine hydrogen-sulfide-lyase (deaminating; pyruvate-forming) | H2O + L-Cysteine => H+ + Pyruvate + NH3 + H2S | cytosol | 4.4.1.1, 4.4.1.28 | APHX01000002_1_17 or APHX01000010_1_4 or APHX01000023_1_23 or APHX01000023_1_46 or APHX01000078_1_12 | -
L-Cystine L-Cysteine-lyase (deaminating) | H2O + L-Cystine <=> Pyruvate + NH3 + Thiocysteine | cytosol | 4.4.1.1, 4.4.1.28 | APHX01000002_1_17 or APHX01000010_1_4 or APHX01000023_1_23 or APHX01000023_1_46 or APHX01000078_1_12 | -
Selenomethionine methanethiol-lyase (deaminating) | H2O + Selenomethionine <=> NH3 + 2-Oxobutyrate + Methaneselenol | cytosol | 4.4.1.1, 4.4.1.28 | APHX01000002_1_17 or APHX01000023_1_23 or APHX01000023_1_46 or APHX01000078_1_12 | -
Selenocystathionine Lysteine-lyase (deaminating) | H2O + Selenocystathionine <=> NH3 + 2-Oxobutyrate + Selenocysteine | cytosol | 4.4.1.1, 4.4.1.28 | APHX01000002_1_17 or APHX01000023_1_23 or APHX01000023_1_46 or APHX01000078_1_12 | -
2-Aminobut-2-enoate aminohydrolase (spontaneous) | H2O + 2-Aminobut-2-enoate => NH3 + 2-Oxobutyrate | cytosol | 4.4.1.1, 4.4.1.28 | APHX01000002_1_17 or APHX01000023_1_23 or APHX01000023_1_46 or APHX01000078_1_12 | -
2-iminopropanoate deaminase | H2O + 2-iminiopropanoate => Pyruvate + NH3 | cytosol | 3.5.99.10 | - | -